One subsystem of iFLAV (SBGlab/iFLAV), a genome-scale metabolic model of Pseudomonas putida KT2440: 21 reactions and 18 genes.
The model file names no subsystems; reactions are grouped by the subsystem or pathway that their identifiers have in BiGG, VMH, KEGG or MetaCyc, so a group may be only a fragment of its pathway.

- S 3 Hydroxyisobutyryl CoA + H2O => 3 Hydroxy 2 methylpropanoate + Coenzyme_A + H in the cytosol. 3 hydroxyisobutyryl CoA hydrolase (EC 3.1.2.4), no gene assigned.
- 3 Hydroxy 2 methylpropanoate + NAD+ => H + S Methylmalonate semialdehyde + Nicotinamide adenine dinucleotide reduced in the cytosol. 3 hydroxyisobutyrate dehydrogenase (EC 1.1.1.35), encoded by PP_4666.
- L_Alanine + S Methylmalonate semialdehyde <=> L 3 Amino isobutanoate + Pyruvate in the cytosol. L 3 aminoisobutyrate transaminase, encoded by PP_0596.
- 2_Oxobutanoate + H + Pyruvate => S 2 Aceto 2 hydroxybutanoate + CO2 in the cytosol. 2 aceto 2 hydroxybutanoate synthase (EC 2.2.1.6), encoded by PP_4679 and PP_4680.
- S 2 Aceto 2 hydroxybutanoate + H + Nicotinamide adenine dinucleotide phosphate reduced <=> R 2 3 Dihydroxy 3 methylpentanoate + NADP+ in the cytosol. ketol acid reductoisomerase 2 Acetolactate (EC 1.1.1.86), encoded by PP_4678.
- R 2 3 Dihydroxy 3 methylpentanoate => S 3 Methyl 2 oxopentanoate + H2O in the cytosol. Dihydroxy acid dehydratase 2 3 dihydroxy 3 methylpentanoate (EC 4.2.1.9), encoded by PP_5128.
- 2_Oxoglutarate + L_Isoleucine <=> S 3 Methyl 2 oxopentanoate + L_Glutamate in the cytosol. isoleucine transaminase (EC 2.6.1.42), encoded by PP_3511.
- 2_Oxoglutarate + L_Leucine <=> 4 Methyl 2 oxopentanoate + L_Glutamate in the cytosol. leucine transaminase (EC 2.6.1.42, 2.6.1.6, 2.6.1.67), encoded by PP_3511.
- 2_Oxoglutarate + L_Valine <=> 3 Methyl 2 oxobutanoate + L_Glutamate in the cytosol. valine transaminase (EC 2.6.1.42, 2.6.1.6), encoded by PP_3511.
- 3 Methyl 2 oxobutanoate + Acetyl_CoA + H2O => 3 Carboxy 3 hydroxy 4 methylpentanoate + Coenzyme_A + H in the cytosol. 2 isopropylmalate synthase (EC 2.3.3.13), encoded by PP_1025.
- 2_Isopropylmaleate + H2O <=> 3 Carboxy 3 hydroxy 4 methylpentanoate in the cytosol. 2 isopropylmalate hydratase (EC 4.2.1.33), encoded by PP_1985 and PP_1986.
- 3 Methylbutanoic acid + ATP + Coenzyme_A => AMP + Isovaleryl_CoA + Diphosphate in the cytosol. Isovaleryl CoA synthetase, encoded by PP_4063.
- H2O + NAD+ + L_Valine <=> 3 Methyl 2 oxobutanoate + H + Nicotinamide adenine dinucleotide reduced + Ammonium in the cytosol. Valine dehydrogenase (EC 1.4.1.23, 1.4.1.9), encoded by PP_4617.
- H + 2 Pyruvate => S 2 Acetolactate + CO2 in the cytosol. acetolactate synthase (EC 2.2.1.6), encoded by (PP_4679 and PP_4680) or PP_1157 or PP_3365.
- R 2 3 Dihydroxy 3 methylbutanoate + NADP+ <=> S 2 Acetolactate + H + Nicotinamide adenine dinucleotide phosphate reduced in the cytosol. ketol acid reductoisomerase 2 3 dihydroxy 3 methylbutanoate (EC 1.1.1.383, 1.1.1.86), encoded by PP_4678.
- 2 Isobutyryl_CoA + O2 => 2 2 Methylprop 2 enoyl CoA + 2 H2O in the cytosol. acyl CoA dehydrogenase Isobutiryl CoA (EC 1.3.99.2), no gene assigned.
- R 2 3 Dihydroxy 3 methylbutanoate => 3 Methyl 2 oxobutanoate + H2O in the cytosol. dihydroxy acid dehydratase 2 3 dihydroxy 3 methylbutanoate (EC 4.2.1.9), encoded by PP_5128.
- 3 Carboxy 2 hydroxy 4 methylpentanoate + NAD+ => 3 Carboxy 4 methyl 2 oxopentanoate + H + Nicotinamide adenine dinucleotide reduced in the cytosol. 3 isopropylmalate dehydrogenase (EC 1.1.1.85), encoded by PP_1988.
- 3 Carboxy 4 methyl 2 oxopentanoate + H => 4 Methyl 2 oxopentanoate + CO2 in the cytosol. 2 Oxo 4 methyl 3 carboxypentanoate decarboxylation (EC 1.1.1.85), encoded by PP_s0001.
- 3 Carboxy 2 hydroxy 4 methylpentanoate <=> 2_Isopropylmaleate + H2O in the cytosol. 3 isopropylmalate dehydratase (EC 4.2.1.33), encoded by PP_1985 and PP_1986.
- L_Threonine => 2_Oxobutanoate + Ammonium in the cytosol. L threonine deaminase (EC 4.3.1.19), encoded by PP_5149 or PP_3446.

Subsystem: Valine, leucine, and isoleucine metabolism